Amino sugar and nucleotide sugar metabolism in Lactobacillus plantarum ZJ316
Subsystem of Path2Models BMID000000142548, a genome-scale metabolic model of Lactobacillus plantarum ZJ316. It holds 32 reactions and 36 genes.
The model assigns no subsystems; reactions are grouped by the KEGG pathway of their KEGG reaction, so a group may be only a fragment of its pathway. Arrows are two-way because the pipeline did not curate directions.

1. UDP-glucose 4-epimerase, EC 5.1.3.2
   UDP-D-glucose(2-) <=> UDP-alpha-D-galactose  (intracellular)
   Genes: zj316_0110 or zj316_0777 or zj316_1222 or zj316_2108

2. UDP-glucose:alpha-D-galactose-1-phosphate uridylyltransferase, EC 2.7.7.12
   alpha-D-galactose 1-phosphate(2-) + UDP-D-glucose(2-) <=> alpha-D-glucose 1-phosphate(2-) + UDP-alpha-D-galactose  (intracellular)
   Genes: zj316_0109

3. alpha-D-Glucose 1-phosphate 1,6-phosphomutase, EC 5.4.2.10, 5.4.2.2, 5.4.2.5, 5.4.2.6, 5.4.2.8
   alpha-D-glucose 6-phosphate(2-) <=> alpha-D-glucose 1-phosphate(2-)  (intracellular)
   Genes: zj316_0825

4. UTP:alpha-D-glucose-1-phosphate uridylyltransferase, EC 2.7.7.9
   H(+) + diphosphate(3-) + UDP-D-glucose(2-) <=> H(+) + UTP (3-) + alpha-D-glucose 1-phosphate(2-)  (intracellular)
   Genes: zj316_0818

5. ATP:alpha-D-glucose-1-phosphate adenylyltransferase, EC 2.7.7.27
   H(+) + ATP + alpha-D-glucose 1-phosphate(2-) <=> diphosphate(3-) + ADP-D-glucose  (intracellular)
   Genes: zj316_0246 or zj316_0247

6. UTP:N-acetyl-alpha-D-glucosamine-1-phosphate uridylyltransferase, EC 2.7.7.23
   H(+) + diphosphate(3-) + UDP-N-acetyl-alpha-D-glucosamine(2-) <=> H(+) + UTP (3-) + N-acetyl-alpha-D-glucosamine 1-phosphate(2-)  (intracellular)
   Genes: zj316_0634

7. Acetyl-CoA:D-glucosamine-1-phosphate N-acetyltransferase, EC 2.3.1.157
   H(+) + CoA + N-acetyl-alpha-D-glucosamine 1-phosphate(2-) <=> acetyl-CoA(4-) + alpha-D-glucosamine 1-phosphate(1-)  (intracellular)
   Genes: zj316_0634

8. acetyl-CoA:D-glucosamine-6-phosphate N-acetyltransferase, EC 2.3.1.4
   H(+) + CoA + N-acetyl-D-glucosamine 6-phosphate <=> acetyl-CoA(4-) + 2-ammonio-2-deoxy-D-glucopyranose 6-phosphate(1-)  (intracellular)
   Genes: zj316_0707

9. L-glutamine:D-fructose-6-phosphate isomerase (deaminating), EC 2.6.1.16
   L-glutamine zwitterion + beta-D-fructofuranose 6-phosphate(2-) <=> 2-ammonio-2-deoxy-D-glucopyranose 6-phosphate(1-) + L-glutamate  (intracellular)
   Genes: zj316_0876 or zj316_0428 or zj316_0612

10. D-glucosamine-6-phosphate aminohydrolase (ketol isomerizing), EC 3.5.99.6
   H2O + 2-ammonio-2-deoxy-D-glucopyranose 6-phosphate(1-) <=> NH4(+) + beta-D-fructofuranose 6-phosphate(2-)  (intracellular)
   Genes: zj316_0428 or zj316_0612 or zj316_0876

11. alpha-D-Glucose 6-phosphate ketol-isomerase, EC 5.3.1.9
   beta-D-fructofuranose 6-phosphate(2-) <=> alpha-D-glucose 6-phosphate(2-)  (intracellular)
   Genes: zj316_2433

12. Protein-N(pai)-phosphohistidine:sugar N(pai)-phosphotransferase, EC 2.7.1.69
   2 H(+) + alpha-D-glucose 6-phosphate(2-) + Protein histidine <=> D-glucopyranose + Protein N(pi)-phospho-L-histidine  (intracellular)
   Genes: zj316_0927 or zj316_2857

13. Protein-N(pai)-phosphohistidine:sugar N(pai)-phosphotransferase, EC 2.7.1.69
   2 H(+) + D-mannopyranose 6-phosphate(2-) + Protein histidine <=> D-mannopyranose + Protein N(pi)-phospho-L-histidine  (intracellular)
   Genes: zj316_0719 or zj316_0720 or zj316_0721 or zj316_0724

14. Protein-N(pai)-phosphohistidine:sugar N(pai)-phosphotransferase, EC 2.7.1.69
   2 H(+) + N-acetyl-beta-muramate 6-phosphate + Protein histidine <=> N-acetylmuramate + Protein N(pi)-phospho-L-histidine  (intracellular)
   Genes: zj316_0927 or zj316_2857

15. Protein-N(pai)-phosphohistidine:sugar N(pai)-phosphotransferase, EC 2.7.1.69
   2 H(+) + N-acetyl-D-glucosamine 6-phosphate + Protein histidine <=> N-acetyl-D-glucosamine + Protein N(pi)-phospho-L-histidine  (intracellular)
   Genes: zj316_2460 or zj316_2822

16. ATP:D-mannose 6-phosphotransferase, EC 2.7.1.1, 2.7.1.7
   H(+) + D-mannopyranose 6-phosphate(2-) + ADP <=> D-mannopyranose + ATP  (intracellular)
   Genes: zj316_0719 or zj316_0720 or zj316_0721 or zj316_0724

17. ATP:alpha-D-glucose 6-phosphotransferase, EC 2.7.1.1, 2.7.1.2
   H(+) + alpha-D-glucose 6-phosphate(2-) + ADP <=> ATP + alpha-D-glucose  (intracellular)
   Genes: zj316_1571

18. Polyphosphate:D-glucose 6-phosphotransferase, EC 2.7.1.63
   an oligophosphate + alpha-D-glucose <=> an oligophosphate + alpha-D-glucose 6-phosphate(2-)  (intracellular)
   Genes: zj316_1571

19. ATP:D-fructose 6-phosphotransferase, EC 2.7.1.1, 2.7.1.4
   H(+) + ADP + beta-D-fructofuranose 6-phosphate(2-) <=> beta-D-fructofuranose + ATP  (intracellular)
   Genes: zj316_0390 or zj316_3063

20. D-mannose-6-phosphate aldose-ketose-isomerase, EC 5.3.1.8
   beta-D-fructofuranose 6-phosphate(2-) <=> D-mannopyranose 6-phosphate(2-)  (intracellular)
   Genes: zj316_2351

21. N-Acetyl-D-glucosamine-6-phosphate amidohydrolase, EC 3.5.1.25
   H2O + N-acetyl-D-glucosamine 6-phosphate <=> acetate + 2-ammonio-2-deoxy-D-glucopyranose 6-phosphate(1-)  (intracellular)
   Genes: zj316_0707

22. D-Glucosamine 1-phosphate 1,6-phosphomutase, EC 5.4.2.10, 5.4.2.2
   alpha-D-glucosamine 1-phosphate(1-) <=> 2-ammonio-2-deoxy-D-glucopyranose 6-phosphate(1-)  (intracellular)
   Genes: zj316_0875

23. UTP:alpha-D-galactose-1-phosphate uridylyltransferase, EC 2.7.7.10
   H(+) + diphosphate(3-) + UDP-alpha-D-galactose <=> H(+) + UTP (3-) + alpha-D-galactose 1-phosphate(2-)  (intracellular)
   Genes: zj316_0109

24. ATP:D-galactose 1-phosphotransferase, EC 2.7.1.6
   H(+) + alpha-D-galactose 1-phosphate(2-) + ADP <=> ATP + D-galactopyranose  (intracellular)
   Genes: zj316_0111

25. UDP-N-acetyl-D-glucosamine 2-epimerase, EC 3.2.1.-, 3.2.1.183, 5.1.3.14
   H2O + UDP-N-acetyl-alpha-D-glucosamine(2-) <=> H(+) + UDP + N-acetyl-alpha-D-mannosamine  (intracellular)
   Genes: zj316_1201

26. D-Mannitol:NAD+ 2-oxidoreductase, EC 4.1.3.3
   pyruvate + N-acetyl-alpha-D-mannosamine <=> N-acetylneuraminate  (intracellular)
   Genes: zj316_0173

27. UDP-N-acetyl-D-glucosamine 2-epimerase, EC 5.1.3.14
   UDP-N-acetyl-alpha-D-glucosamine(2-) <=> UDP-N-acetyl-alpha-D-mannosamine  (intracellular)
   Genes: zj316_1201

28. Phosphoenolpyruvate:UDP-N-acetyl-D-glucosamine 1-carboxyvinyl-transferase, EC 2.5.1.7
   UDP-N-acetyl-alpha-D-glucosamine(2-) + phosphoenolpyruvate <=> UDP-N-acetyl-3-O-(1-carboxylatovinyl)-alpha-D-glucosamine + phosphate  (intracellular)
   Genes: zj316_0654 or zj316_2332

29. UDP-N-acetylmuramate:NADP+ oxidoreductase, EC 1.1.1.158
   H(+) + NADH(2-) + UDP-N-acetyl-3-O-(1-carboxylatovinyl)-alpha-D-glucosamine <=> UDP-N-acetyl-alpha-D-muramate + NAD(+)  (intracellular)
   Genes: zj316_0869

30. UDP-N-acetylmuramate:NADP+ oxidoreductase, EC 1.1.1.158
   H(+) + UDP-N-acetyl-3-O-(1-carboxylatovinyl)-alpha-D-glucosamine + NADPH <=> NADP(+) + UDP-N-acetyl-alpha-D-muramate  (intracellular)
   Genes: zj316_0869

31. N-Acetyl-D-glucosamine 6-phosphate 2-epimerase, EC 5.1.3.9
   N-acetyl-D-glucosamine 6-phosphate <=> N-acetyl-D-mannosamine-6-phosphate  (intracellular)
   Genes: zj316_0174

32. N-acetylmuramate 6-phosphate hydro-lyase (N-acetyl-D-glucosamine 6-phosphate forming), EC 4.2.1.126
   (R)-lactate + N-acetyl-D-glucosamine 6-phosphate <=> N-acetyl-beta-muramate 6-phosphate + H2O  (intracellular)
   Genes: zj316_0136